Path2Models BMID000000141529: Nicotinate and nicotinamide metabolism
Organism: Desulfovibrio vulgaris (strain Hildenborough / ATCC 29579 / NCIMB 8303)
15 reactions and 9 genes.
The model assigns no subsystems; reactions are grouped by the KEGG pathway of their KEGG reaction, so a group may be only a fragment of its pathway. Arrows are two-way because the pipeline did not curate directions.

reaction | equation | compartment | EC | gene rule | PMID
MNXR55085_i: L-aspartate:oxygen oxidoreductase | H(+) + hydrogen peroxide + Iminoaspartate <=> dioxygen + L-aspartate(1-) | intracellular | 1.4.3.16 | DVU1809 or DVU3091 | -
MNXR60407_i: L-aspartate:NADP+ oxidoreductase (deaminating) | H(+) + H(+) + Iminoaspartate + NADPH <=> L-aspartate(1-) + NADP(+) | intracellular | 1.4.1.21 | DVU1809 or DVU3091 | -
MNXR55081_i: L-aspartate:NAD+ oxidoreductase (deaminating) | H(+) + H(+) + NADH(2-) + Iminoaspartate <=> L-aspartate(1-) + NAD(+) | intracellular | 1.4.1.21 | DVU1809 or DVU3091 | -
MNXR33034_i: Deamido-NAD+:L-glutamine amido-ligase (AMP-forming) | H2O + ATP + deamido-NAD(2-) + L-glutamine zwitterion <=> H(+) + diphosphate(3-) + AMP + NAD(+) + L-glutamate | intracellular | 6.3.1.5, 6.3.5.1 | DVU1610 | -
MNXR3827_i: ATP:nicotinamide-nucleotide adenylyltransferase | H(+) + ATP + beta-nicotinamide D-ribonucleotide <=> diphosphate(3-) + NAD(+) | intracellular | 2.7.7.1, 2.7.7.18 | DVU1954 | -
MNXR3759_i: ATP:NAD+ 2'-phosphotransferase | H(+) + NADP(+) + ADP <=> ATP + NAD(+) | intracellular | 2.7.1.23 | DVU1888 | -
MNXR3769_i: deamido-NAD+:ammonia ligase (AMP-forming) | H(+) + diphosphate(3-) + AMP + NAD(+) <=> NH4(+) + ATP + deamido-NAD(2-) | intracellular | 6.3.1.5, 6.3.5.1 | DVU1610 | -
MNXR3836_i: ATP:nicotinamide-nucleotide adenylyltransferase | H(+) + nicotinate beta-D-ribonucleotide + ATP <=> diphosphate(3-) + deamido-NAD(2-) | intracellular | 2.7.7.1, 2.7.7.18 | DVU1954 | -
MNXR55770_i: Nicotinate-nucleotide:pyrophosphate phosphoribosyltransferase (carboxylating) | 2 H(+) + 5-phosphoribosyl diphosphate + quinolinate(2-) <=> diphosphate(3-) + CO(2) + nicotinate beta-D-ribonucleotide | intracellular | 2.4.2.19 | DVU1807 | -
MNXR3870_i: Nicotinate D-ribonucleotide phosphohydrolase | nicotinate beta-D-ribonucleotide + H2O <=> beta-D-ribosylnicotinate + phosphate | intracellular | 3.1.3.5 | DVU2142 | -
MNXR3856_i: Nicotinate D-ribonucleoside:orthophosphate ribosyltransferase | H(+) + nicotinate + alpha-D-ribose 1-phosphate(2-) <=> beta-D-ribosylnicotinate + phosphate | intracellular | 2.4.2.1 | DVU2230 | -
MNXR3771_i: NADPH:NAD+ oxidoreductase | NADPH + NAD(+) <=> NADH(2-) + NADP(+) | intracellular | 1.6.1.1, 1.6.1.2 | DVU1888 | -
MNXR55871_i: glycerone phosphate:iminosuccinate alkyltransferase (cyclizing) | Iminoaspartate + glycerone phosphate <=> 2 H2O + quinolinate(2-) + phosphate | intracellular | 2.5.1.72 | DVU1808 | -
MNXR15016_i: Nicotinamide ribonucleotide phosphohydrolase | H2O + beta-nicotinamide D-ribonucleotide <=> beta-nicotinamide D-riboside + phosphate | intracellular | 3.1.3.5 | DVU2142 | -
MNXR4360_i: N-Ribosylnicotinamide:orthophosphate ribosyltransferase | H(+) + nicotinamide + alpha-D-ribose 1-phosphate(2-) <=> beta-nicotinamide D-riboside + phosphate | intracellular | 2.4.2.1 | DVU2230 | -